W295_S160.asm1 (Gibbons-Lab/2023_cdiff_venturelli): Valine, leucine and isoleucine degradation
Organism: an organism or community that the file does not name
3 reactions and 4 genes.
The model file names no subsystems; reactions are grouped by the subsystem or pathway that their identifiers have in BiGG, VMH, KEGG or MetaCyc, so a group may be only a fragment of its pathway.

reaction | equation | compartment | EC | gene rule | PMID
ECOAH9ir: 2 Methylprop 2 enoyl CoA  2 Methylbut 2 enoyl CoA | Trans-2-Methylbut-2-enoyl-CoA + H2O => (S)-3-Hydroxy-2-methylbutyryl-CoA | cytosol | 4.2.1.17 | W295_S160_k141_8_614 | -
HACD9: 3 hydroxyacyl CoA dehydrogenase  2 Methylacetoacetyl CoA | (S)-3-Hydroxy-2-methylbutyryl-CoA + NAD+ <=> 2-Methyl-3-acetoacetyl-CoA + H+ + NADH | cytosol | 1.1.1.178, 1.1.1.35 | W295_S160_k141_52_87 | -
MACCOAT: 2-Methylacetyl-CoA thiolase | 2-Methyl-3-acetoacetyl-CoA + CoA => Acetyl-CoA + Propanoyl-CoA | cytosol | 2.3.1.16, 2.3.1.9 | W295_S160_k141_139_24 or W295_S160_k141_8_45 | -

Genes: W295_S160_k141_8_614, W295_S160_k141_52_87, W295_S160_k141_139_24, W295_S160_k141_8_45